One subsystem of AGORA2 Enterococcus faecalis SF26630, a genome-scale metabolic model of Enterococcus faecalis SF26630, version 2.01: 6 reactions and 8 genes.

- L-arabinitol + NADP+ <=> L-arabinose + H+ + NADPH in the cytosol. L-arabinitol:NADP oxidoreductase (EC 1.1.1.21), encoded by UCE_RS09845 or UCE_RS07320. MetaNetX MNXR757.
- D-Mannonate => 2-Dehydro-3-deoxy-D-gluconate + H2O in the cytosol. D-mannonate hydrolyase (EC 4.2.1.8), encoded by UCE_RS19205. MetaNetX MNXR3617.
- 2-Dehydro-3-deoxy-D-gluconate + ATP => 2-Dehydro-3-deoxy-D-gluconate 6-phosphate + ADP + H+ in the cytosol. 2-dehydro-3-deoxygluconokinase (EC 2.7.1.178, 2.7.1.45), encoded by UCE_RS06750 or UCE_RS14930.
- L-Ribulose 5-phosphate <=> L-Xylulose 5-phosphate in the cytosol. L-ribulose-5-phosphate 3-epimerase (EC 5.1.3.22, 5.-.-.-), encoded by 1158620.3.2950_38.peg. MetaNetX MNXR5347.
- L-Ribulose 5-phosphate <=> D-xylulose 5-phosphate(2-) in the cytosol. L-ribulose-phosphate 4-epimerase (EC 5.1.3.4), encoded by UCE_RS09815. MetaNetX MNXR4588.
- ATP + L-xylulose <=> ADP + H+ + L-Xylulose 1-phosphate in the cytosol. Rhamnulokinase (EC 2.7.1.5), encoded by UCE_RS06790. MetaNetX MNXR73818.

Genes: UCE_RS09845, UCE_RS07320, UCE_RS06750, UCE_RS14930, UCE_RS19205, 1158620.3.2950_38.peg, UCE_RS09815, UCE_RS06790

Subsystem: Pentose and glucuronate interconversions